Path2Models BMID000000142195: Pyrimidine metabolism
Organism: Rickettsia prowazekii (strain Rp22)
26 reactions and 25 genes.
The model assigns no subsystems; reactions are grouped by the KEGG pathway of their KEGG reaction, so a group may be only a fragment of its pathway. Arrows are two-way because the pipeline did not curate directions.

- UDP + ADP <=> ATP + UMP(2-) in the intracellular. ATP:UMP phosphotransferase (EC 2.7.4.14, 2.7.4.22, 2.7.4.25, 2.7.4.4), encoded by rpr22_CDS149 or rpr22_CDS504. KEGG R00158.
- H(+) + UDP + ATP <=> UTP (3-) + ADP in the intracellular. ATP:UDP phosphotransferase (EC 2.7.4.6), encoded by rpr22_CDS053. KEGG R00156.
- diphosphate(3-) + A 3'-phosphopolynucleotide <=> UTP (3-) + A 3'-phosphopolynucleotide in the intracellular. UTP:RNA uridylyltransferase (EC 2.7.7.48, 2.7.7.52, 2.7.7.6), encoded by rpr22_CDS133 or rpr22_CDS134 or rpr22_CDS556 or rpr22_CDS614. KEGG R00443.
- UDP + A 3'-phosphopolynucleotide <=> A 3'-phosphopolynucleotide + phosphate in the intracellular. polyribonucleotide:phosphate uridylyltransferase (EC 2.7.7.8), encoded by rpr22_CDS488. KEGG R00438.
- A 3'-phosphopolynucleotide + CTP(3-) <=> diphosphate(3-) + A 3'-phosphopolynucleotide in the intracellular. CTP:RNA cytidylyltransferase (DNA-directed) (EC 2.7.7.48, 2.7.7.6), encoded by rpr22_CDS133 or rpr22_CDS134 or rpr22_CDS556 or rpr22_CDS614. KEGG R00442.
- CDP + A 3'-phosphopolynucleotide <=> A 3'-phosphopolynucleotide + phosphate in the intracellular. polyribonucleotide:phosphate cytidylyltransferase (EC 2.7.7.8), encoded by rpr22_CDS488. KEGG R00440.
- diphosphate(3-) + DNA <=> dCTP(3-) + DNA in the intracellular. Deoxycytidine triphosphate:DNA deoxynucleotidyltransferase (DNA-directed) (EC 2.7.7.7), encoded by rpr22_CDS164 or rpr22_CDS183 or rpr22_CDS409 or rpr22_CDS713 or rpr22_CDS758 or rpr22_CDS760 or rpr22_CDS845 or rpr22_CDS852. KEGG R00377.
- H(+) + ATP + dCDP <=> dCTP(3-) + ADP in the intracellular. ATP:dCDP phosphotransferase (EC 2.7.4.6), encoded by rpr22_CDS053. KEGG R02326.
- H(+) + H2O + dCTP(3-) <=> NH4(+) + dUTP(3-) in the intracellular. dCTP aminohydrolase (EC 3.5.4.13, 3.5.4.14), encoded by rpr22_CDS067. KEGG R02325.
- H2O + dUTP(3-) <=> H(+) + diphosphate(3-) + dUMP in the intracellular. dUTP nucleotidohydrolase (EC 3.6.1.19, 3.6.1.23), encoded by rpr22_CDS389. KEGG R02100.
- H(+) + (6R)-5,10-methylenetetrahydrofolate + dUMP + NADPH <=> dTMP + NADP(+) + (6S)-5,6,7,8-tetrahydrofolate in the intracellular. 5,10-methylenetetrahydrofolate,NADPH:dUMP C-methyltransferase (EC 2.1.1.148), encoded by rpr22_CDS295. KEGG R06613.
- dTDP + ADP <=> dTMP + ATP in the intracellular. ATP:dTMP phosphotransferase (EC 2.7.4.12, 2.7.4.9), encoded by rpr22_CDS661. KEGG R02094.
- H(+) + thioredoxin disulfide + NADPH <=> thioredoxin + NADP(+) in the intracellular. NADPH:oxidized-thioredoxin oxidoreductase (EC 1.6.4.5, 1.8.1.9), encoded by rpr22_CDS436 or rpr22_CDS498. KEGG R02016.
- thioredoxin + UDP <=> thioredoxin disulfide + H2O + dUDP in the intracellular. 2'-Deoxyuridine 5'-diphosphate:oxidized-thioredoxin 2'-oxidoreductase (EC 1.17.4.1), encoded by rpr22_CDS496 or rpr22_CDS497. KEGG R02018.
- H(+) + ATP + dUDP <=> dUTP(3-) + ADP in the intracellular. ATP:dUDP phosphotransferase (EC 2.7.4.6), encoded by rpr22_CDS053. KEGG R02331.
- dUDP + ADP <=> dUMP + ATP in the intracellular. ATP:dUMP phosphotransferase (EC 2.7.4.14, 2.7.4.22, 2.7.4.25, 2.7.4.4, 2.7.4.9, 2.7.4.-), encoded by rpr22_CDS661. KEGG R02098.
- thioredoxin + CDP <=> thioredoxin disulfide + H2O + dCDP in the intracellular. 2'-Deoxycytidine diphosphate:oxidized-thioredoxin 2'-oxidoreductase (EC 1.17.4.1), encoded by rpr22_CDS496 or rpr22_CDS497. KEGG R02024.
- dCDP + ADP <=> dCMP(2-) + ATP in the intracellular. ATP:dCMP phosphotransferase (EC 2.7.4.14, 2.7.4.25, 2.7.4.-), encoded by rpr22_CDS504. KEGG R01665.
- H2O + dCDP <=> H(+) + dCMP(2-) + phosphate in the intracellular. dCDP nucleotidohydrolase (EC 3.6.1.12, 3.6.1.15, 3.6.1.19, 3.6.1.6, 3.6.1.9), encoded by rpr22_CDS504. KEGG R01667.
- diphosphate(3-) + DNA <=> dTTP(3-) + DNA in the intracellular. deoxythymidine triphosphate:DNA deoxynucleotidyltransferase (DNA-directed) (EC 2.7.7.7), encoded by rpr22_CDS164 or rpr22_CDS183 or rpr22_CDS409 or rpr22_CDS713 or rpr22_CDS758 or rpr22_CDS760 or rpr22_CDS845 or rpr22_CDS852. KEGG R00378.
- H(+) + dTDP + ATP <=> dTTP(3-) + ADP in the intracellular. ATP:dTDP phosphotransferase (EC 2.7.4.6), encoded by rpr22_CDS053. KEGG R02093.
- H(+) + H2O + CTP(3-) <=> UTP (3-) + NH4(+) in the intracellular. CTP aminohydrolase (EC 3.5.4.13), encoded by rpr22_CDS067. KEGG R00568.
- 2 H(+) + CTP(3-) + ADP + phosphate <=> UTP (3-) + NH4(+) + ATP in the intracellular. UTP:ammonia ligase (ADP-forming) (EC 6.3.4.2), encoded by rpr22_CDS370. KEGG R00571.
- 2 H(+) + CTP(3-) + ADP + L-glutamate + phosphate <=> UTP (3-) + H2O + ATP + L-glutamine zwitterion in the intracellular. UTP:L-glutamine amido-ligase (ADP-forming) (EC 6.3.4.2), encoded by rpr22_CDS370. KEGG R00573.
- H(+) + CDP + ATP <=> CTP(3-) + ADP in the intracellular. ATP:CDP phosphotransferase (EC 2.7.4.3, 2.7.4.6), encoded by rpr22_CDS053. KEGG R00570.
- CDP + ADP <=> ATP + CMP in the intracellular. ATP:CMP phosphotransferase (EC 2.7.4.14, 2.7.4.25, 2.7.4.3), encoded by rpr22_CDS504. KEGG R00512.